One subsystem of AGORA2 Staphylococcus aureus M1093, a genome-scale metabolic model of Staphylococcus aureus M1093, version 2.01: 9 reactions and 8 genes.

1. acetyl-CoA C-acyltransferase (butanoyl-CoA) (r), EC 2.3.1.16
   Acetyl-CoA + Butanoyl-CoA <-> 3-Oxohexanoyl-CoA + Coenzyme A  (cytosol)
   Genes: (U5O_RS05405 or U5O_RS04370 or U5O_RS16710) or (U5O_RS04370 or U5O_RS05405)

2. acetyl-CoA C-acyltransferase (hexanoyl-CoA) (r), EC 2.3.1.16
   Acetyl-CoA + Hexanoyl-CoA (n-C6:0CoA) <-> 3-Oxooctanoyl-CoA + Coenzyme A  (cytosol)
   Genes: U5O_RS16710 or U5O_RS04370 or U5O_RS05405

3. acetyl-CoA C-acyltransferase (octanoyl-CoA) (r), EC 2.3.1.16
   Acetyl-CoA + Octanoyl-CoA (n-C8:0CoA) <-> 3-Oxodecanoyl-CoA + Coenzyme A  (cytosol)
   Genes: U5O_RS05405 or U5O_RS04370 or U5O_RS16710

4. acetyl-CoA C-acyltransferase (decanoyl-CoA) (r), EC 2.3.1.16
   Acetyl-CoA + Decanoyl-CoA (n-C10:0CoA) <-> 3-Oxododecanoyl-CoA + Coenzyme A  (cytosol)
   Genes: U5O_RS04370 or U5O_RS05405 or U5O_RS16710

5. acetyl-CoA C-acyltransferase (dodecanoyl-CoA) (r), EC 2.3.1.16
   Acetyl-CoA + Dodecanoyl-CoA (n-C12:0CoA) <-> 3-Oxotetradecanoyl-CoA + Coenzyme A  (cytosol)
   Genes: U5O_RS16710 or U5O_RS05405 or U5O_RS04370

6. acetyl-CoA C-acyltransferase (tetradecanoyl-CoA) (r), EC 2.3.1.16
   Acetyl-CoA + Tetradecanoyl-CoA (n-C14:0CoA) <-> 3-oxopalmitoyl-CoA(4-) + Coenzyme A  (cytosol)
   Genes: U5O_RS16710 or U5O_RS04370 or U5O_RS05405

7. Acetyl Coenzyme A Carboxylase, EC 6.4.1.2
   Acetyl-CoA + ATP + Bicarbonate -> ADP + proton + Malonyl-CoA + hydrogenphosphate  (cytosol)
   Genes: U5O_RS10450 or U5O_RS10455

8. Malonyl Coenzyme A-Acp Transacylase, EC 2.3.1.85
   acyl carrier protein + Malonyl-CoA <-> Coenzyme A + Malonyl-[acyl-carrier protein]  (cytosol)
   Genes: U5O_RS08615

9. Acetyl Coenzyme A Acp Transacylase, EC 2.3.1.38
   acyl carrier protein + Acetyl-CoA <-> Acetyl-ACP + Coenzyme A  (cytosol)
   Genes: U5O_RS07405 and U5O_RS07400

Subsystem: Fatty acid oxidation